Reactions with no subsystem in Holdemania filiformis
Subsystem of Holdemania_filiformis_VPI_J1_31B_1_DSM_12042 (TobyL98/RP2_gutFBA), a genome-scale metabolic model of Holdemania filiformis. It holds 1 reaction.

1. biomass525
   34.7965 H2O + 0.25601 L-glutamate(1-) + 0.0078094 NADP+ + 0.0078094 NAD+ + 0.5958 Glycine + 0.0078094 CoA + 40.1701 ATP + 0.0078094 acyl carrier protein + 0.011747 dTTP + 0.2091 GTP + 0.12988 CTP + 0.011747 dATP + 0.011747 dCTP + 0.011747 dGTP + 0.23468 L-aspartate(1-) + 0.50006 L-alanine + 0.25601 L-glutamine + 0.092623 L-histidine + 0.43866 L-leucine + 0.24665 L-threonine + 0.0078094 S-Adenosyl-L-methionine + 0.08898 L-cysteine + 0.23468 L-asparagine + 0.0078094 calcium(2+) + 0.14027 UTP + 0.0078094 Co2+ + 0.0078094 Cu2+ + 0.33355 L-lysinium(1+) + 0.0078094 Fe2+ + 0.0078094 Fe3+ + 0.0078094 FAD + 0.2097 L-serine + 0.14934 L-methionine + 0.18056 L-phenylalanine + 0.21543 L-proline + 0.13425 L-tyrosine + 0.0078094 potassium + 0.28255 L-isoleucine + 0.0078094 magnesium + 0.0078094 Mn2+ + 0.092476 Undecaprenyl diphosphate + 0.092476 Peptidoglycan polymer (n subunits) + 0.0078094 Pyridoxal 5'-phosphate + 0.0078094 Riboflavin + 0.0078094 sulfate + 0.055157 L-tryptophan + 0.4116 L-valine + 0.0078094 Zinc + DNA replication + Protein biosynthesis + 0.28827 L-argininium(1+) + 0.0078094 Chloride + RNA transcription => 40 H+ + 39.9922 phosphate + 40 ADP + 0.0078094 apoprotein + 0.6024 Diphosphate + Produced biomass + 0.092476 Peptidoglycan polymer (n-1 subunits)  (cytosol)